B_wexlerae (DriesClose/Validation-PaRMMoSaHN): thiamine salvage IV (yeast)
Organism: an organism or community that the file does not name
5 reactions and 5 genes.

- ATP + Toxopyrimidine -> H+ + ADP + 4-Amino-5-phosphomethyl-2-methylpyrimidine in the cytosol. ATP:4-amino-5-hydroxymethyl-2-methylpyrimidine 5-phosphotransferase (EC 2.7.1.49), encoded by KMAKEL_04665 or KMAKEL_20040. KEGG R03471; MetaNetX MNXR100664.
- H+ + ATP + 4-Amino-5-phosphomethyl-2-methylpyrimidine <-> ADP + 4-Amino-2-methyl-5-diphosphomethylpyrimidine in the cytosol. ATP:4-amino-2-methyl-5-phosphomethylpyrimidine phosphotransferase (EC 2.7.4.7), encoded by KMAKEL_04665 or KMAKEL_20040. KEGG R04509; MetaNetX MNXR103045.
- 4-Methyl-5--2-phosphoethyl-thiazole + 4-Amino-2-methyl-5-diphosphomethylpyrimidine -> PPi + Thiamine phosphate in the cytosol. 2-methyl-4-amino-5-hydroxymethylpyrimidine-diphosphate:4-methyl-5-(2-phosphoethyl)-thiazole 2-methyl-4-aminopyridine-5-methenyltransferase (EC 2.5.1.3), encoded by KMAKEL_04670 or KMAKEL_20035. KEGG R03223; MetaNetX MNXR104908.
- H+ + 4-Amino-2-methyl-5-diphosphomethylpyrimidine + 2-(2-Carboxy-4-methylthiazol-5-yl)ethyl phosphate -> PPi + CO2 + Thiamine phosphate in the cytosol. thiamine-phosphate diphosphorylase (EC 2.5.1.3), encoded by KMAKEL_04670 or KMAKEL_20035.
- ATP + 4-Methyl-5--2-hydroxyethyl-thiazole -> H+ + ADP + 4-Methyl-5--2-phosphoethyl-thiazole in the cytosol. ATP:4-methyl-5-(2-hydroxyethyl)-thiazole 2-phosphotransferase (EC 2.7.1.50), encoded by KMAKEL_08360. KEGG R04448; MetaNetX MNXR100611.